Glycerophospholipid metabolism in Aeromonas hydrophila 259 (part 1 of 2)
Subsystem of AGORA2 Aeromonas hydrophila 259, a genome-scale metabolic model of Aeromonas hydrophila 259, version 2.01. It holds 196 reactions and 73 genes.

reaction | equation | compartment | EC | gene rule | PMID
AAGAH: 2-Acetyl-1-alkyl-sn-glycerol acetylhydrolase | 1-Alkyl-2-acetyl-sn-glycerol + H2O <=> 1-Alkyl-sn-glycerol + Acetate + H+ | cytosol | - | WP_041203742.1 | -
AGPAT: Acetyl-CoA:1-alkyl-sn-glycero-3-phosphate 2-O-acetyltransferase | 1-alkyl-sn-glycerol 3-phosphate(1-) + Acetyl-CoA + H+ <=> 2-Acetyl-1-alkyl-sn-glycero-3-phosphate + CoA | cytosol | - | WP_005298408.1 or F882_RS0111585 | -
AIHPDCOATA: 14-methyl-hexa-decanoyl-ACP[acyl-carrier-protein] transferase | 14-methyl-hexa-decanoyl-ACP + CoA <=> acyl carrier protein + fa12coa,Anteiso-C17:0 CoA Anteisoheptadecanoyl-CoA | cytosol | 2.3.1.180 | WP_010633977.1 or F882_RS0114245 | -
2MBCOATA: 2-methylbutanoyl-CoA[acyl-carrier-protein] transferase | 2-methylbutanoyl-CoA(4-) + acyl carrier protein <=> 2-methylbutanoyl-ACP,2-methylbutyryl-ACP + CoA | cytosol | 2.3.1.180 | WP_010633977.1 or F882_RS0114245 | -
AIPDCOATA: 12-methyl-tetra-decanoyl-ACP[acyl-carrier-protein] transferase | 12-methyl-tetra-decanoyl-ACP + CoA <=> acyl carrier protein + fa4coa,Anteiso-C15:0 CoA Anteisopentadecanoyl-CoA | cytosol | 2.3.1.180 | WP_010633977.1 or F882_RS0114245 | -
IBCOATA: 2-methylpropionyl-CoA[acyl-carrier-protein] transferase | acyl carrier protein + isobutyryl-CoA(4-) <=> 2-methylpropionyl-ACP,isobutyryl-ACP + CoA | cytosol | 2.3.1.180 | F882_RS0114245 or WP_010633977.1 | -
IHDCOATA: 14-methyl-pentadecanoyl-ACP[acyl-carrier-protein] transferase | 14-methyl-pentadecanoyl-ACP + CoA <=> acyl carrier protein + fa6coa,Iso-C16:0 CoA Isohexadecanoyl-CoA | cytosol | 2.3.1.180 | WP_010633977.1 or F882_RS0114245 | -
IHPDCOATA: 15-methyl-hexa-decanoyl-ACP[acyl-carrier-protein] transferase | 15-methyl-hexa-decanoyl-ACP + CoA <=> acyl carrier protein + fa11coa, Iso-C17:0 CoA Isoheptadecanoyl-CoA | cytosol | 2.3.1.180 | WP_010633977.1 or F882_RS0114245 | -
IPDCOATA: 13-methyl-tetra-decanoyl-ACP[acyl-carrier-protein] transferase | 13-methyl-tetra-decanoyl-ACP + CoA <=> acyl carrier protein + fa3coa,Iso-C15:0 CoA Isopentadecanoyl-CoA | cytosol | 2.3.1.180 | WP_010633977.1 or F882_RS0114245 | -
ITDCOATA: 12-methyl-tridecanoyl-ACP[acyl-carrier-protein] transferase | 12-methyl-tridecanoyl-ACP + CoA <=> acyl carrier protein + fa1coa,Iso-C14:0 CoA Isotetradecanoyl-CoA | cytosol | 2.3.1.180 | F882_RS0114245 or WP_010633977.1 | -
IVCOATA: 3-methylbutanoyl-CoA[acyl-carrier-protein] transferase | acyl carrier protein + Isovaleryl-CoA <=> 3-methylbutanoyl-ACP,isovaleryl-ACP + CoA | cytosol | 2.3.1.180 | WP_010633977.1 or F882_RS0114245 | -
PMTCOATA: hexadecanoyl-ACP[acyl-carrier-protein] transferase | CoA + Palmitoyl-ACP (n-C16:0ACP) <=> acyl carrier protein + Palmitoyl-CoA (n-C16:0CoA) | cytosol | 2.3.1.180 | WP_010633977.1 or F882_RS0114245 | -
STCOATA: stearyl-ACP[acyl-carrier-protein] transferase | CoA + Octadecanoyl-ACP (n-C18:0ACP) <=> acyl carrier protein + Stearoyl-CoA (n-C18:0CoA) | cytosol | 2.3.1.180 | F882_RS0114245 or WP_010633977.1 | -
TDCOATA: tetradecanoyl-ACP[acyl-carrier-protein] transferase | CoA + Myristoyl-ACP (n-C14:0ACP) <=> acyl carrier protein + Tetradecanoyl-CoA (n-C14:0CoA) | cytosol | 2.3.1.180 | F882_RS0114245 or WP_010633977.1 | -
ACOAAGPAT140: myristoyl-1-acylglycerol-3-phosphate O-acyltransferase | 1-tetradecanoyl-sn-glycerol 3-phosphate + Tetradecanoyl-CoA (n-C14:0CoA) => CoA + 1,2-ditetradecanoyl-sn-glycerol 3-phosphate | cytosol | 2.3.1.51 | F882_RS0116255 or WP_017785557.1 or WP_017781051.1 | -
DASYN140: CDP-diacylglycerol synthetase (n-C14:0) | CTP + H+ + 1,2-ditetradecanoyl-sn-glycerol 3-phosphate => CDP-1,2-ditetradecanoylglycerol + Diphosphate | cytosol | 2.7.7.41 | F882_RS0102090 or WP_005303453.1 | -
PGSA140: Phosphatidylglycerol synthase (n-C14:0) | CDP-1,2-ditetradecanoylglycerol + Glycerol 3-phosphate => CMP + H+ + Phosphatidylglycerophosphate (ditetradecanoyl, n-C14:0) | cytosol | 2.7.8.5 | WP_011706577.1 or F882_RS0118175 | -
PGPP140: phosphatidylglycerol phosphate phosphatase (n-C14:0) | H2O + Phosphatidylglycerophosphate (ditetradecanoyl, n-C14:0) => Phosphatidylglycerol (ditetradecanoyl, n-C14:0) + phosphate | cytosol | 3.1.3.27 | (F882_RS0107080 or WP_017765161.1) or F882_RS0110010 | -
CLPNS140: myristoyl-cardiolipin synthase | 2 Phosphatidylglycerol (ditetradecanoyl, n-C14:0) <=> cardiolipin (tetratetradecanoyl, n-C14:0) + Glycerol | cytosol | 2.7.8.- | F882_RS0117840 or F882_RS0119160 | -
CLPNS160: palmitoyl-cardiolipin synthase | 2 Phosphatidylglycerol (dihexadecanoyl, n-C16:0) <=> cardiolipin (tetrahexadecanoyl, n-C16:0) + Glycerol | cytosol | 2.7.8.- | F882_RS0119160 or F882_RS0117840 | -
CLPNS180: stearoyl-cardiolipin synthase | 2 Phosphatidylglycerol (dioctadecanoyl, n-C18:0) <=> cardiolipin (tetraoctadecanoyl, n-C18:0) + Glycerol | cytosol | 2.7.8.- | F882_RS0117840 or F882_RS0119160 | -
CLPNSAI15: anteisopentadecanoyl-cardiolipin synthase | 2 Phosphatidylglycerol (12-methyl-tetradecanoyl, anteiso-C15) <=> cardiolipin (12-methyl-tetradecanoyl, anteiso-C15) + Glycerol | cytosol | 2.7.8.- | F882_RS0117840 or F882_RS0119160 | -
CLPNSAI17: anteisoheptadecanoyl-cardiolipin synthase | 2 Phosphatidylglycerol (14-methyl-hexadecanoyl, anteiso-C17) <=> cardiolipin (14-methyl-hexadecanoyl, anteiso-C17) + Glycerol | cytosol | 2.7.8.- | F882_RS0117840 or F882_RS0119160 | -
CLPNSI14: isotetradecanoyl-cardiolipin synthase | 2 Phosphatidylglycerol (12-methyltridecanoyl, iso-C14) <=> cardiolipin (12-methyl-tridecanoyl, iso-C14) + Glycerol | cytosol | 2.7.8.- | F882_RS0117840 or F882_RS0119160 | -
CLPNSI15: isopentadecanoyl-cardiolipin synthase | 2 Phosphatidylglycerol (13-methyltetradecanoyl, iso-C15) <=> cardiolipin (13-methyl-tetradecanoyl, iso-C15) + Glycerol | cytosol | 2.7.8.- | F882_RS0117840 or F882_RS0119160 | -
CLPNSI16: isohexadecanoyl-cardiolipin synthase | 2 Phosphatidylglycerol (14-methylpentadecanoyl, iso-C16) <=> cardiolipin (14-methyl-pentadecanoyl, iso-C16) + Glycerol | cytosol | 2.7.8.- | F882_RS0117840 or F882_RS0119160 | -
CLPNSI17: isoheptadecanoyl-cardiolipin synthase | 2 Phosphatidylglycerol (15-methyl-hexadecanoyl, iso-C17) <=> cardiolipin (15-methyl-hexadecanoyl, iso-C17) + Glycerol | cytosol | 2.7.8.- | F882_RS0119160 or F882_RS0117840 | -
GLYCDx: Glycerol dehydrogenase | Glycerol + NAD+ => glycerone + H+ + NADH | cytosol | 1.1.1.6 | (F882_RS0101720 or F882_RS0115685 or WP_017785505.1 or WP_026141034.1) or (F882_RS0101720 or F882_RS0115685 or WP_017785505.1 or WP_026141034.1) | -
GLYK: Glycerol Kinase | ATP + Glycerol => ADP + Glycerol 3-phosphate + H+ | cytosol | 2.7.1.30 | WP_005299552.1 or F882_RS0106070 | -
G3PAT120: glycerol-3-phosphate acyltransferase (C12:0) | Dodecanoyl-ACP (n-C12:0ACP) + Glycerol 3-phosphate => 1-acyl-sn-glycerol 3-phosphate(2-) + acyl carrier protein | cytosol | 2.3.1.15 | (F882_RS0121415 or WP_016352149.1) or (F882_RS0114255 and F882_RS0110775) | -
AGPAT120: 1-tetradecanoyl-sn-glycerol 3-phosphate O-acyltransferase (n-C12:0) | 1-acyl-sn-glycerol 3-phosphate(2-) + Dodecanoyl-ACP (n-C12:0ACP) => acyl carrier protein + 1,2-didodecanoyl-sn-glycerol 3-phosphate | cytosol | 2.3.1.51 | F882_RS0116255 or WP_017785557.1 or WP_017781051.1 | -
DASYN120: CDP-diacylglycerol synthetase (n-C12:0) | CTP + H+ + 1,2-didodecanoyl-sn-glycerol 3-phosphate => CDP-1,2-didodecanoylglycerol + Diphosphate | cytosol | 2.7.7.41 | WP_005303453.1 or F882_RS0102090 | -
PGSA120: Phosphatidylglycerol synthase (n-C12:0) | CDP-1,2-didodecanoylglycerol + Glycerol 3-phosphate => CMP + H+ + Phosphatidylglycerophosphate (didodecanoyl, n-C12:0) | cytosol | 2.7.8.5 | F882_RS0118175 or WP_011706577.1 | -
PGPP120: phosphatidylglycerol phosphate phosphatase (n-C14:0) | H2O + Phosphatidylglycerophosphate (didodecanoyl, n-C12:0) => Phosphatidylglycerol (didodecanoyl, n-C12:0) + phosphate | cytosol | 3.1.3.27 | (WP_017765161.1 or F882_RS0107080) or F882_RS0110010 | -
PSSA120: Phosphatidylserine syntase (n-C12:0) | CDP-1,2-didodecanoylglycerol + L-serine => CMP + H+ + phosphatidylserine (didodecanoyl, n-C12:0) | cytosol | 2.7.8.8 | F882_RS0114375 | -
PSD120: Phosphatidylserine decarboxylase (n-C12:0) | H+ + phosphatidylserine (didodecanoyl, n-C12:0) => CO2 + phosphatidylethanolamine (didodecanoyl, n-C12:0) | cytosol | 4.1.1.65 | F882_RS0120120 or F882_RS0103555 or WP_017784176.1 or WP_017763974.1 | -
LPLIPAL1A120: Lysophospholipase L1 (2-acylglycerophosphotidate, n-C12:0) | 1-acyl-sn-glycerol 3-phosphate(2-) + H2O => laurate + Glycerol 3-phosphate + H+ | cytosol | 3.1.1.5 | WP_017785121.1 or F882_RS0112125 | -
G3PAT140: glycerol-3-phosphate acyltransferase (C14:0) | Glycerol 3-phosphate + Myristoyl-ACP (n-C14:0ACP) => 1-tetradecanoyl-sn-glycerol 3-phosphate + acyl carrier protein | cytosol | 2.3.1.15 | (WP_016352149.1 or F882_RS0121415) or (F882_RS0114255 and F882_RS0110775) | -
AGPAT140: 1-tetradecanoyl-sn-glycerol 3-phosphate O-acyltransferase (n-C14:0) | 1-tetradecanoyl-sn-glycerol 3-phosphate + Myristoyl-ACP (n-C14:0ACP) => acyl carrier protein + 1,2-ditetradecanoyl-sn-glycerol 3-phosphate | cytosol | 2.3.1.51 | WP_017785557.1 or WP_017781051.1 or F882_RS0116255 | -
LPLIPAL1A140: Lysophospholipase L1 (2-acylglycerophosphotidate, n-C14:0) | 1-tetradecanoyl-sn-glycerol 3-phosphate + H2O => Glycerol 3-phosphate + H+ + tetradecanoate (n-C14:0) | cytosol | 3.1.1.5 | F882_RS0112125 or WP_017785121.1 | -
G3PAT141: glycerol-3-phosphate acyltransferase (C14:1) | Glycerol 3-phosphate + cis-tetradec-7-enoyl-[acyl-carrier protein] (n-C14:1) => 1-tetradec-7-enoyl-sn-glycerol 3-phosphate + acyl carrier protein | cytosol | 2.3.1.15 | (WP_016352149.1 or F882_RS0121415) or (F882_RS0110775 and F882_RS0114255) | -
AGPAT141: 1-tetradec-7-enoyl-sn-glycerol 3-phosphate O-acyltransferase (n-C14:1) | 1-tetradec-7-enoyl-sn-glycerol 3-phosphate + cis-tetradec-7-enoyl-[acyl-carrier protein] (n-C14:1) => acyl carrier protein + 1,2-ditetradec-7-enoyl-sn-glycerol 3-phosphate | cytosol | 2.3.1.51 | F882_RS0116255 or WP_017785557.1 or WP_017781051.1 | -
DASYN141: CDP-diacylglycerol synthetase (n-C14:1) | CTP + H+ + 1,2-ditetradec-7-enoyl-sn-glycerol 3-phosphate => CDP-1,2-ditetradec-7-enoylglycerol + Diphosphate | cytosol | 2.7.7.41 | WP_005303453.1 or F882_RS0102090 | -
PGSA141: Phosphatidylglycerol synthase (n-C14:1) | CDP-1,2-ditetradec-7-enoylglycerol + Glycerol 3-phosphate => CMP + H+ + Phosphatidylglycerophosphate (ditetradec-7-enoyl, n-C14:1) | cytosol | 2.7.8.5 | WP_011706577.1 or F882_RS0118175 | -
PGPP141: phosphatidylglycerol phosphate phosphatase (n-C14:1) | H2O + Phosphatidylglycerophosphate (ditetradec-7-enoyl, n-C14:1) => Phosphatidylglycerol (ditetradec-7-enoyl, n-C14:1) + phosphate | cytosol | 3.1.3.27 | (WP_017765161.1 or F882_RS0107080) or F882_RS0110010 | -
PSSA141: Phosphatidylserine syntase (n-C14:1) | CDP-1,2-ditetradec-7-enoylglycerol + L-serine => CMP + H+ + phosphatidylserine (ditetradec-7-enoyl, n-C14:1) | cytosol | 2.7.8.8 | F882_RS0114375 | -
PSD141: Phosphatidylserine decarboxylase (n-C14:1) | H+ + phosphatidylserine (ditetradec-7-enoyl, n-C14:1) => CO2 + phosphatidylethanolamine (ditetradec-7-enoyl, n-C14:1) | cytosol | 4.1.1.65 | F882_RS0120120 or F882_RS0103555 or WP_017763974.1 or WP_017784176.1 | -
LPLIPAL1A141: Lysophospholipase L1 (2-acylglycerophosphotidate, n-C14:1) | 1-tetradec-7-enoyl-sn-glycerol 3-phosphate + H2O => Glycerol 3-phosphate + H+ + tetradecenoate (n-C14:1) | cytosol | 3.1.1.5 | WP_017785121.1 or F882_RS0112125 | -
G3PAT160: glycerol-3-phosphate acyltransferase (C16:0) | Glycerol 3-phosphate + Palmitoyl-ACP (n-C16:0ACP) => 1-hexadecanoyl-sn-glycerol 3-phosphate + acyl carrier protein | cytosol | 2.3.1.15 | (WP_016352149.1 or F882_RS0121415) or (F882_RS0110775 and F882_RS0114255) | -
ACOAAGPAT160: palmitoyl-1-acylglycerol-3-phosphate O-acyltransferase | 1-hexadecanoyl-sn-glycerol 3-phosphate + Palmitoyl-CoA (n-C16:0CoA) => CoA + 1,2-dihexadecanoyl-sn-glycerol 3-phosphate | cytosol | 2.3.1.51 | F882_RS0116255 or WP_017781051.1 or WP_017785557.1 | -
DASYN160: CDP-diacylglycerol synthetase (n-C16:0) | CTP + H+ + 1,2-dihexadecanoyl-sn-glycerol 3-phosphate => CDP-1,2-dihexadecanoylglycerol + Diphosphate | cytosol | 2.7.7.41 | F882_RS0102090 or WP_005303453.1 | -
PGSA160: Phosphatidylglycerol synthase (n-C16:0) | CDP-1,2-dihexadecanoylglycerol + Glycerol 3-phosphate => CMP + H+ + Phosphatidylglycerophosphate (dihexadecanoyl, n-C16:0) | cytosol | 2.7.8.5 | WP_011706577.1 or F882_RS0118175 | -
PGPP160: phosphatidylglycerol phosphate phosphatase (n-C16:0) | H2O + Phosphatidylglycerophosphate (dihexadecanoyl, n-C16:0) => Phosphatidylglycerol (dihexadecanoyl, n-C16:0) + phosphate | cytosol | 3.1.3.27 | (WP_017765161.1 or F882_RS0107080) or F882_RS0110010 | -
PSSA160: Phosphatidylserine syntase (n-C16:0) | CDP-1,2-dihexadecanoylglycerol + L-serine => CMP + H+ + phosphatidylserine (dihexadecanoyl, n-C16:0) | cytosol | 2.7.8.8 | F882_RS0114375 | -
PSD160: Phosphatidylserine decarboxylase (n-C16:0) | H+ + phosphatidylserine (dihexadecanoyl, n-C16:0) => CO2 + phosphatidylethanolamine (dihexadecanoyl, n-C16:0) | cytosol | 4.1.1.65 | F882_RS0120120 or WP_017763974.1 or WP_017784176.1 or F882_RS0103555 | -
AGPAT160: 1-hexadecanoyl-sn-glycerol 3-phosphate O-acyltransferase (n-C16:0) | 1-hexadecanoyl-sn-glycerol 3-phosphate + Palmitoyl-ACP (n-C16:0ACP) => acyl carrier protein + 1,2-dihexadecanoyl-sn-glycerol 3-phosphate | cytosol | 2.3.1.51 | WP_017781051.1 or WP_017785557.1 or F882_RS0116255 | -
LPLIPAL1A160: Lysophospholipase L1 (2-acylglycerophosphotidate, n-C16:0) | 1-hexadecanoyl-sn-glycerol 3-phosphate + H2O => Glycerol 3-phosphate + H+ + Hexadecanoate (n-C16:0) | cytosol | 3.1.1.5 | F882_RS0112125 or WP_017785121.1 | -
G3PAT161: glycerol-3-phosphate acyltransferase (C16:1) | Glycerol 3-phosphate + cis-hexadec-9-enoyl-[acyl-carrier protein] (n-C16:1) => 1-hexadec-9-enoyl-sn-glycerol 3-phosphate + acyl carrier protein | cytosol | 2.3.1.15 | (F882_RS0121415 or WP_016352149.1) or (F882_RS0110775 and F882_RS0114255) | -
AGPAT161: 1-hexadec-7-enoyl-sn-glycerol 3-phosphate O-acyltransferase (n-C16:1) | 1-hexadec-9-enoyl-sn-glycerol 3-phosphate + cis-hexadec-9-enoyl-[acyl-carrier protein] (n-C16:1) => acyl carrier protein + 1,2-dihexadec-9-enoyl-sn-glycerol 3-phosphate | cytosol | 2.3.1.51 | WP_017781051.1 or WP_017785557.1 or F882_RS0116255 | -
DASYN161: CDP-diacylglycerol synthetase (n-C16:1) | CTP + H+ + 1,2-dihexadec-9-enoyl-sn-glycerol 3-phosphate => CDP-1,2-dihexadec-9-enoylglycerol + Diphosphate | cytosol | 2.7.7.41 | F882_RS0102090 or WP_005303453.1 | -
PGSA161: Phosphatidylglycerol synthase (n-C16:1) | CDP-1,2-dihexadec-9-enoylglycerol + Glycerol 3-phosphate => CMP + H+ + Phosphatidylglycerophosphate (dihexadec-9-enoyl, n-C16:1) | cytosol | 2.7.8.5 | F882_RS0118175 or WP_011706577.1 | -
PGPP161: phosphatidylglycerol phosphate phosphatase (n-C16:1) | H2O + Phosphatidylglycerophosphate (dihexadec-9-enoyl, n-C16:1) => Phosphatidylglycerol (dihexadec-9-enoyl, n-C16:1) + phosphate | cytosol | 3.1.3.27 | (WP_017765161.1 or F882_RS0107080) or F882_RS0110010 | -
PSSA161: Phosphatidylserine syntase (n-C16:1) | CDP-1,2-dihexadec-9-enoylglycerol + L-serine => CMP + H+ + phosphatidylserine (dihexadec-9-enoyl, n-C16:1) | cytosol | 2.7.8.8 | F882_RS0114375 | -
PSD161: Phosphatidylserine decarboxylase (n-C16:1) | H+ + phosphatidylserine (dihexadec-9-enoyl, n-C16:1) => CO2 + phosphatidylethanolamine (dihexadec-9enoyl, n-C16:1) | cytosol | 4.1.1.65 | F882_RS0120120 or WP_017763974.1 or WP_017784176.1 or F882_RS0103555 | -
LPLIPAL1A161: Lysophospholipase L1 (2-acylglycerophosphotidate, n-C16:1) | 1-hexadec-9-enoyl-sn-glycerol 3-phosphate + H2O => Glycerol 3-phosphate + H+ + Hexadecenoate (n-C16:1) | cytosol | 3.1.1.5 | WP_017785121.1 or F882_RS0112125 | -
G3PAT180: glycerol-3-phosphate acyltransferase (C18:0) | Glycerol 3-phosphate + Octadecanoyl-ACP (n-C18:0ACP) => 1-octadecanoyl-sn-glycerol 3-phosphate + acyl carrier protein | cytosol | 2.3.1.15 | (F882_RS0121415 or WP_016352149.1) or (F882_RS0114255 and F882_RS0110775) | -
ACOAAGPAT180: stearoyl-1-acylglycerol-3-phosphate O-acyltransferase | 1-octadecanoyl-sn-glycerol 3-phosphate + Stearoyl-CoA (n-C18:0CoA) => CoA + 1,2-dioctadecanoyl-sn-glycerol 3-phosphate | cytosol | 2.3.1.51 | WP_017785557.1 or WP_017781051.1 or F882_RS0116255 | -
DASYN180: CDP-diacylglycerol synthetase (n-C18:0) | CTP + H+ + 1,2-dioctadecanoyl-sn-glycerol 3-phosphate => CDP-1,2-dioctadecanoylglycerol + Diphosphate | cytosol | 2.7.7.41 | WP_005303453.1 or F882_RS0102090 | -
PGSA180: Phosphatidylglycerol synthase (n-C18:0) | CDP-1,2-dioctadecanoylglycerol + Glycerol 3-phosphate => CMP + H+ + Phosphatidylglycerophosphate (dioctadecanoyl, n-C18:0) | cytosol | 2.7.8.5 | WP_011706577.1 or F882_RS0118175 | -
PGPP180: phosphatidylglycerol phosphate phosphatase (n-C18:0) | H2O + Phosphatidylglycerophosphate (dioctadecanoyl, n-C18:0) => Phosphatidylglycerol (dioctadecanoyl, n-C18:0) + phosphate | cytosol | 3.1.3.27 | (WP_017765161.1 or F882_RS0107080) or F882_RS0110010 | -
PSSA180: Phosphatidylserine syntase (n-C18:0) | CDP-1,2-dioctadecanoylglycerol + L-serine => CMP + H+ + phosphatidylserine (dioctadecanoyl, n-C18:0) | cytosol | 2.7.8.8 | F882_RS0114375 | -
PSD180: Phosphatidylserine decarboxylase (n-C18:0) | H+ + phosphatidylserine (dioctadecanoyl, n-C18:0) => CO2 + phosphatidylethanolamine (dioctadecanoyl, n-C18:0) | cytosol | 4.1.1.65 | WP_017784176.1 or WP_017763974.1 or F882_RS0103555 or F882_RS0120120 | -
AGPAT180: 1-octadecanoyl-sn-glycerol 3-phosphate O-acyltransferase (n-C18:0) | 1-octadecanoyl-sn-glycerol 3-phosphate + Octadecanoyl-ACP (n-C18:0ACP) => acyl carrier protein + 1,2-dioctadecanoyl-sn-glycerol 3-phosphate | cytosol | 2.3.1.51 | F882_RS0116255 or WP_017781051.1 or WP_017785557.1 | -
LPLIPAL1A180: Lysophospholipase L1 (2-acylglycerophosphotidate, n-C18:0) | 1-octadecanoyl-sn-glycerol 3-phosphate + H2O => Glycerol 3-phosphate + H+ + octadecanoate (n-C18:0) | cytosol | 3.1.1.5 | F882_RS0112125 or WP_017785121.1 | -
G3PAT181: glycerol-3-phosphate acyltransferase (C18:1) | Glycerol 3-phosphate + cis-octadec-11-enoyl-[acyl-carrier protein] (n-C18:1) => 1-octadec-11-enoyl-sn-glycerol 3-phosphate + acyl carrier protein | cytosol | 2.3.1.15 | (WP_016352149.1 or F882_RS0121415) or (F882_RS0110775 and F882_RS0114255) | -
AGPAT181: 1-octadec-7-enoyl-sn-glycerol 3-phosphate O-acyltransferase (n-C18:1) | 1-octadec-11-enoyl-sn-glycerol 3-phosphate + cis-octadec-11-enoyl-[acyl-carrier protein] (n-C18:1) => acyl carrier protein + 1,2-dioctadec-11-enoyl-sn-glycerol 3-phosphate | cytosol | 2.3.1.51 | WP_017785557.1 or WP_017781051.1 or F882_RS0116255 | -
DASYN181: CDP-diacylglycerol synthetase (n-C18:1) | CTP + H+ + 1,2-dioctadec-11-enoyl-sn-glycerol 3-phosphate => CDP-1,2-dioctadec-11-enoylglycerol + Diphosphate | cytosol | 2.7.7.41 | WP_005303453.1 or F882_RS0102090 | -
PGSA181: Phosphatidylglycerol synthase (n-C18:1) | CDP-1,2-dioctadec-11-enoylglycerol + Glycerol 3-phosphate => CMP + H+ + Phosphatidylglycerophosphate (dioctadec-11-enoyl, n-C18:1) | cytosol | 2.7.8.5 | F882_RS0118175 or WP_011706577.1 | -
PGPP181: phosphatidylglycerol phosphate phosphatase (n-C18:1) | H2O + Phosphatidylglycerophosphate (dioctadec-11-enoyl, n-C18:1) => Phosphatidylglycerol (dioctadec-11-enoyl, n-C18:1) + phosphate | cytosol | 3.1.3.27 | (F882_RS0107080 or WP_017765161.1) or F882_RS0110010 | -
PSSA181: Phosphatidylserine syntase (n-C18:1) | CDP-1,2-dioctadec-11-enoylglycerol + L-serine => CMP + H+ + phosphatidylserine (dioctadec-11-enoyl, n-C18:1) | cytosol | 2.7.8.8 | F882_RS0114375 | -
PSD181: Phosphatidylserine decarboxylase (n-C18:1) | H+ + phosphatidylserine (dioctadec-11-enoyl, n-C18:1) => CO2 + phosphatidylethanolamine (dioctadec-11-enoyl, n-C18:1) | cytosol | 4.1.1.65 | WP_017784176.1 or WP_017763974.1 or F882_RS0103555 or F882_RS0120120 | -
LPLIPAL1A181: Lysophospholipase L1 (2-acylglycerophosphotidate, n-C18:1) | 1-octadec-11-enoyl-sn-glycerol 3-phosphate + H2O => Glycerol 3-phosphate + H+ + octadecenoate (n-C18:1) | cytosol | 3.1.1.5 | F882_RS0112125 or WP_017785121.1 | -
G3PATAI15: anteisopentadecanoyl-glycerol-3-phosphate O-acyltransferase | fa4coa,Anteiso-C15:0 CoA Anteisopentadecanoyl-CoA + Glycerol 3-phosphate + H+ => 1-anteisopentadecanoyl-sn-glycerol 3-phosphate (12-methyl-tetradecanoyl, anteiso-C15) + CoA | cytosol | 2.3.1.15 | (WP_016352149.1 or F882_RS0121415) or (F882_RS0110775 and F882_RS0114255) | -
ACOAAGPATAI15: anteisopentadecanoyl-1-acylglycerol-3-phosphate O-acyltransferase | 1-anteisopentadecanoyl-sn-glycerol 3-phosphate (12-methyl-tetradecanoyl, anteiso-C15) + fa4coa,Anteiso-C15:0 CoA Anteisopentadecanoyl-CoA => CoA + H+ + 1,2-dianteisopentadecanoyl-sn-glycerol 3-phosphate (12-methyl-tetradecanoyl, anteiso-C15) | cytosol | 2.3.1.51 | WP_017785557.1 or WP_017781051.1 or F882_RS0116255 | -
DASYNAI15: anteisopentadecanoyl-phosphatidate cytidylyltransferase | CTP + H+ + 1,2-dianteisopentadecanoyl-sn-glycerol 3-phosphate (12-methyl-tetradecanoyl, anteiso-C15) => CDP-1,2-dianteisopentadecanoylglycerol (12-methyl-tetradecanoyl, anteiso-C15) + Diphosphate | cytosol | 2.7.7.41 | WP_005303453.1 or F882_RS0102090 | -
PGSAAI15: anteisopentadecanoyl-CDPdiacylglycerolsn-glycerol-3-phosphate 3-phosphatidyltransferase | CDP-1,2-dianteisopentadecanoylglycerol (12-methyl-tetradecanoyl, anteiso-C15) + Glycerol 3-phosphate => CMP + H+ + Phosphatidylglycerophosphate (12-methyl-tetradecanoyl, anteiso-C15) | cytosol | 2.7.8.5 | F882_RS0118175 or WP_011706577.1 | -
PGPPAI15: anteisopentadecanoyl-Phosphatidylglycerophosphate phosphohydrolase | H2O + Phosphatidylglycerophosphate (12-methyl-tetradecanoyl, anteiso-C15) => Phosphatidylglycerol (12-methyl-tetradecanoyl, anteiso-C15) + phosphate | cytosol | 3.1.3.27 | (F882_RS0107080 or WP_017765161.1) or F882_RS0110010 | -
PSSAAI15: anteisopentadecanoyl-CDPdiacylglycerol-serine O-phosphatidyltransferase | CDP-1,2-dianteisopentadecanoylglycerol (12-methyl-tetradecanoyl, anteiso-C15) + L-serine => CMP + H+ + Phosphatidylserine (12-methyl-tetradecanoyl, anteiso-C15) | cytosol | 2.7.8.8 | F882_RS0114375 | -
PSDAI15: anteisopentadecanoyl-phosphatidylserine decarboxylase | H+ + Phosphatidylserine (12-methyl-tetradecanoyl, anteiso-C15) => CO2 + Phosphatidylethanolamine (12-methyl-tetradecanoyl, anteiso-C15) | cytosol | 4.1.1.65 | WP_017784176.1 or WP_017763974.1 or F882_RS0103555 or F882_RS0120120 | -
G3PATAI17: anteisoheptadecanoyl-glycerol-3-phosphate O-acyltransferase | fa12coa,Anteiso-C17:0 CoA Anteisoheptadecanoyl-CoA + Glycerol 3-phosphate => 1-anteisoheptadecanoyl-sn-glycerol 3-phosphate (14-methyl-hexadecanoyl, anteiso-C17) + CoA | cytosol | 2.3.1.15 | (F882_RS0121415 or WP_016352149.1) or (F882_RS0110775 and F882_RS0114255) | -
ACOAAGPATAI17: anteisoheptadecanoyl-1-acylglycerol-3-phosphate O-acyltransferase | 1-anteisoheptadecanoyl-sn-glycerol 3-phosphate (14-methyl-hexadecanoyl, anteiso-C17) + fa12coa,Anteiso-C17:0 CoA Anteisoheptadecanoyl-CoA => CoA + 1,2-dianteisoheptadecanoyl-sn-glycerol 3-phosphate (14-methyl-hexadecanoyl, anteiso-C17) | cytosol | 2.3.1.51 | F882_RS0116255 or WP_017781051.1 or WP_017785557.1 | -
DASYNAI17: anteisoheptadecanoyl-phosphatidate cytidylyltransferase | CTP + H+ + 1,2-dianteisoheptadecanoyl-sn-glycerol 3-phosphate (14-methyl-hexadecanoyl, anteiso-C17) => CDP-1,2-dianteisoheptadecanoylglycerol (14-methyl-hexadecanoyl, anteiso-C17) + Diphosphate | cytosol | 2.7.7.41 | WP_005303453.1 or F882_RS0102090 | -
PGSAAI17: anteisoheptadecanoyl-CDPdiacylglycerolsn-glycerol-3-phosphate 3-phosphatidyltransferase | CDP-1,2-dianteisoheptadecanoylglycerol (14-methyl-hexadecanoyl, anteiso-C17) + Glycerol 3-phosphate => CMP + H+ + Phosphatidylglycerophosphate (14-methyl-hexadecanoyl, anteiso-C17) | cytosol | 2.7.8.5 | WP_011706577.1 or F882_RS0118175 | -
PGPPAI17: anteisoheptadecanoyl-Phosphatidylglycerophosphate phosphohydrolase | H2O + Phosphatidylglycerophosphate (14-methyl-hexadecanoyl, anteiso-C17) => Phosphatidylglycerol (14-methyl-hexadecanoyl, anteiso-C17) + phosphate | cytosol | 3.1.3.27 | (WP_017765161.1 or F882_RS0107080) or F882_RS0110010 | -
PSSAAI17: anteisoheptadecanoyl-CDPdiacylglycerol-serine O-phosphatidyltransferase | CDP-1,2-dianteisoheptadecanoylglycerol (14-methyl-hexadecanoyl, anteiso-C17) + L-serine => CMP + H+ + Phosphatidylserine (14-methyl-hexadecanoyl, anteiso-C17) | cytosol | 2.7.8.8 | F882_RS0114375 | -
PSDAI17: anteisoheptadecanoyl-phosphatidylserine decarboxylase | H+ + Phosphatidylserine (14-methyl-hexadecanoyl, anteiso-C17) => CO2 + Phosphatidylethanolamine (14-methyl-hexadecanoyl, anteiso-C17) | cytosol | 4.1.1.65 | WP_017784176.1 or WP_017763974.1 or F882_RS0103555 or F882_RS0120120 | -
G3PATI14: isotetradecanoyl-glycerol-3-phosphate O-acyltransferase | Glycerol 3-phosphate + H+ + fa1coa,Iso-C14:0 CoA Isotetradecanoyl-CoA => 1-isotetradecanoyl-sn-glycerol 3-phosphate (12-methyl-tridecanoyl, iso-C14) + CoA | cytosol | 2.3.1.15 | (F882_RS0121415 or WP_016352149.1) or (F882_RS0110775 and F882_RS0114255) | -
ACOAAGPATI14: isotetradecanoyl-1-acylglycerol-3-phosphate O-acyltransferase | 1-isotetradecanoyl-sn-glycerol 3-phosphate (12-methyl-tridecanoyl, iso-C14) + fa1coa,Iso-C14:0 CoA Isotetradecanoyl-CoA => CoA + H+ + 1,2-diisotetradecanoyl-sn-glycerol 3-phosphate (12-methyl-tridecanoyl, iso-C14) | cytosol | 2.3.1.51 | F882_RS0116255 or WP_017781051.1 or WP_017785557.1 | -